GCA_002925905.1 (dienerlab/2026_strain_course): putrescine degradation I
Organism: an organism or community that the file does not name
6 reactions and 17 genes.

reaction | equation | compartment | EC | gene rule | PMID
3-aminopropanal:NAD+ oxidoreductase | 2 H+ + NADH + beta-Alanine ⇌ H2O + NAD + 3-Aminopropanal | cytosol | 1.2.1.3 | PRDB01000001_1_1227 or PRDB01000001_1_718 or PRDB01000001_1_760 or PRDB01000001_1_866 or PRDB01000001_1_880 or PRDB01000002_1_223 or PRDB01000002_1_49 or PRDB01000005_1_69 or PRDB01000006_1_224 or PRDB01000007_1_26 or PRDB01000007_1_68 or PRDB01000007_1_75 or PRDB01000008_1_181 or PRDB01000011_1_191 | -
putrescine:2-oxoglutarate aminotransferase | 2-Oxoglutarate + Putrescine → L-Glutamate + 4-Aminobutanal | cytosol | 2.6.1.82 | PRDB01000004_1_130 or PRDB01000004_1_455 or PRDB01000021_1_95 | -
diamine:2-oxoglutarate aminotransferase | H+ + 2-Oxoglutarate + alpha,omega-Diamine ⇌ L-Glutamate + omega-Aminoaldehyde | cytosol | 2.6.1.82 | PRDB01000004_1_130 or PRDB01000004_1_455 or PRDB01000021_1_95 | -
4-aminobutanal:NAD+ 1-oxidoreductase | H2O + NAD + 4-Aminobutanal → 2 H+ + NADH + GABA | cytosol | 1.2.1.3 | PRDB01000001_1_1227 or PRDB01000001_1_718 or PRDB01000001_1_760 or PRDB01000001_1_866 or PRDB01000001_1_880 or PRDB01000002_1_223 or PRDB01000002_1_49 or PRDB01000005_1_69 or PRDB01000006_1_224 or PRDB01000007_1_26 or PRDB01000007_1_68 or PRDB01000007_1_75 or PRDB01000008_1_181 or PRDB01000011_1_191 | -
rxn05118 | 4-Aminobutanal ⇌ H2O + 1-Pyrroline | cytosol | 2.6.1.82 | PRDB01000004_1_130 or PRDB01000004_1_455 or PRDB01000021_1_95 | -
1-pyrroline dehydrogenase | 2 H2O + NAD + 1-Pyrroline → 2 H+ + NADH + GABA | cytosol | 1.2.1.19 | PRDB01000001_1_1227 or PRDB01000001_1_866 or PRDB01000001_1_880 or PRDB01000002_1_49 or PRDB01000005_1_69 or PRDB01000006_1_224 or PRDB01000007_1_26 or PRDB01000007_1_68 or PRDB01000007_1_75 or PRDB01000008_1_181 or PRDB01000011_1_191 | -

Genes: PRDB01000001_1_1227, PRDB01000001_1_718, PRDB01000001_1_760, PRDB01000001_1_866, PRDB01000001_1_880, PRDB01000002_1_223, PRDB01000002_1_49, PRDB01000005_1_69, PRDB01000006_1_224, PRDB01000007_1_26, PRDB01000007_1_68, PRDB01000007_1_75, PRDB01000008_1_181, PRDB01000011_1_191, PRDB01000004_1_130, PRDB01000004_1_455, PRDB01000021_1_95